Cell Envelope Biosynthesis in an organism or community that the file does not name
Subsystem of SRR9205699.asm1 (Gibbons-Lab/2021_microbiome_course_data), a genome-scale metabolic model of an organism or community that the file does not name. It holds 46 reactions and 28 genes.
The model file names no subsystems; reactions are grouped by the subsystem or pathway that their identifiers have in BiGG, VMH, KEGG or MetaCyc, so a group may be only a fragment of its pathway.

1. 3-hydroxyacyl-[acyl-carrier-protein] dehydratase (n-C8:0), EC 2.3.1.-, 2.3.1.85, 2.3.1.86, 4.2.1.58, 4.2.1.59, 4.2.1.61
   (R)-3-Hydroxyoctanoyl-[acyl-carrier protein] → H2O + Trans-Oct-2-enoyl-[acyl-carrier protein]  (cytosol)
   Genes: k141_38_10
   KEGG R04537; MetaNetX MNXR94888

2. Enoyl-[acyl-carrier-protein] reductase (NADH) (n-C8:0), EC 2.3.1.-
   H+ + NADH + Trans-Oct-2-enoyl-[acyl-carrier protein] → NAD+ + Octanoyl-ACP (n-C8:0ACP)  (cytosol)
   Genes: k141_17_20
   MetaNetX MNXR97867

3. Fatty-acyl-ACP hydrolase, EC 3.1.2.21
   H2O + Octanoyl-ACP (n-C8:0ACP) → Acyl carrier protein + H+ + Octanoate (n-C8:0)  (cytosol)
   MetaNetX MNXR99125

4. Acyl-[acyl-carrier-protein] synthetase  (n-C14:1), EC 6.2.1.20
   Acyl carrier protein + ATP + Tetradecenoate (n-C14:1) → AMP + Diphosphate + Cis-tetradec-7-enoyl-[acyl-carrier protein] (n-C14:1)  (cytosol)
   Genes: k141_22_9 or k141_4_32
   MetaNetX MNXR95141

5. Acyl-[acyl-carrier-protein] synthetase  (n-C16:1)
   Acyl carrier protein + ATP + Hexadecenoate (n-C16:1) → AMP + Cis-hexadec-9-enoyl-[acyl-carrier protein] (n-C16:1) + Diphosphate  (cytosol)
   Genes: k141_22_9 or k141_4_32
   MetaNetX MNXR95143

6. Acyl-[acyl-carrier-protein] synthetase  (n-C12:0), EC 6.2.1.
   Acyl carrier protein + ATP + Dodecanoate (n-C12:0) → AMP + Dodecanoyl-ACP (n-C12:0ACP) + Diphosphate  (cytosol)
   Genes: k141_22_9 or k141_4_32
   MetaNetX MNXR95146

7. Acyl-[acyl-carrier-protein] synthetase  (n-C8:0), EC 6.2.1.
   Acyl carrier protein + ATP + Octanoate (n-C8:0) → AMP + Octanoyl-ACP (n-C8:0ACP) + Diphosphate  (cytosol)
   Genes: k141_22_9 or k141_4_32
   MetaNetX MNXR95148

8. D-alanine-D-alanine ligase (reversible), EC 6.3.2.4
   2 D-Alanine + ATP ⇌ ADP + D-Alanyl-D-alanine + H+ + Phosphate  (cytosol)
   Genes: k141_23_338 or k141_47_89
   Rhea 11224, 11225; KEGG R01150; MetaNetX MNXR95678

9. UDP-N-acetylmuramoyl-L-alanyl-D-glutamyl-meso-2,6-diaminopimeloyl-D-alanyl-D-alanine synthetase, EC 6.3.2.10
   D-Alanyl-D-alanine + ATP + UDP-N-acetylmuramoyl-L-alanyl-D-gamma-glutamyl-meso-2,6-diaminopimelate → ADP + H+ + Phosphate + UDP-N-acetylmuramoyl-L-alanyl-D-glutamyl-meso-2,6-diaminopimeloyl-D-alanyl-D-alanine  (cytosol)
   Genes: k141_24_17
   MetaNetX MNXR105094

10. Phospho-N-acetylmuramoyl-pentapeptide-transferase (meso-2,6-diaminopimelate), EC 2.7.8.13
   Undecaprenyl phosphate + UDP-N-acetylmuramoyl-L-alanyl-D-glutamyl-meso-2,6-diaminopimeloyl-D-alanyl-D-alanine → Undecaprenyl-diphospho-N-acetylmuramoyl-L-alanyl-D-glutamyl-meso-2,6-diaminopimeloyl-D-alanyl-D-alanine + UMP  (cytosol)
   Genes: k141_23_60
   MetaNetX MNXR102373

11. UDP-N-acetylglucosamine-N-acetylmuramyl-(pentapeptide)pyrophosphoryl-undecaprenol N-acetylglucosamine transferase, EC 2.4.1.227
   UDP-N-acetyl-D-glucosamine + Undecaprenyl-diphospho-N-acetylmuramoyl-L-alanyl-D-glutamyl-meso-2,6-diaminopimeloyl-D-alanyl-D-alanine → H+ + Undecaprenyl-diphospho-N-acetylmuramoyl-(N-acetylglucosamine)-L-ala-D-glu-meso-2,6-diaminopimeloyl-D-ala-D-ala + UDP  (cytosol)
   Genes: k141_23_278
   Rhea 31227, 31228; KEGG R05032, R06174; MetaNetX MNXR139325

12. Fatty-acid-CoA ligase (decanoate transport via vectoral Co-A coupling)
   ATP [cytosol] + CoA [cytosol] + Decanoate (n-C10:0) [periplasm] + H+ [periplasm] → AMP [cytosol] + Decanoyl-CoA (n-C10:0CoA) [cytosol] + H+ [cytosol] + Diphosphate [cytosol]
   Genes: k141_1_140 or k141_45_116 or k141_47_180 or k141_4_32
   MetaNetX MNXR99142

13. Fatty-acid-CoA thioesterase (decanoate), EC 3.1.2.2
   Decanoyl-CoA (n-C10:0CoA) + H2O → CoA + Decanoate (n-C10:0) + H+  (cytosol)
   MetaNetX MNXR99127

14. Fatty-acid-CoA ligase (dodecanoate transport via vectoral Co-A coupling)
   ATP [cytosol] + CoA [cytosol] + Dodecanoate (n-C12:0) [periplasm] + H+ [periplasm] → AMP [cytosol] + Dodecanoyl-CoA (n-C12:0CoA) [cytosol] + H+ [cytosol] + Diphosphate [cytosol]
   Genes: k141_1_140 or k141_45_116 or k141_47_180 or k141_4_32
   MetaNetX MNXR99144

15. Fatty-acid-CoA thioesterase (dodecanoate), EC 3.1.2.2
   Dodecanoyl-CoA (n-C12:0CoA) + H2O → CoA + Dodecanoate (n-C12:0) + H+  (cytosol)
   MetaNetX MNXR99128

16. Fatty-acid-CoA ligase (tetradecanoate transport via vectoral Co-A coupling)
   ATP [cytosol] + CoA [cytosol] + H+ [periplasm] + Tetradecanoate (n-C14:0) [periplasm] → AMP [cytosol] + H+ [cytosol] + Diphosphate [cytosol] + Tetradecanoyl-CoA (n-C14:0CoA) [cytosol]
   Genes: k141_1_140 or k141_45_116 or k141_47_180 or k141_4_32
   MetaNetX MNXR99147

17. Fatty-acid-CoA thioesterase (tetradecanoate), EC 3.1.2.2
   H2O + Tetradecanoyl-CoA (n-C14:0CoA) → CoA + H+ + Tetradecanoate (n-C14:0)  (cytosol)
   MetaNetX MNXR99129

18. Fatty-acid-CoA ligase (tetradecenoate transport via vectoral Co-A coupling)
   ATP [cytosol] + CoA [cytosol] + H+ [periplasm] + Tetradecenoate (n-C14:1) [periplasm] → AMP [cytosol] + H+ [cytosol] + Diphosphate [cytosol] + Tetradecenoyl-CoA (n-C14:1CoA) [cytosol]
   Genes: k141_1_140 or k141_45_116 or k141_47_180 or k141_4_32
   MetaNetX MNXR99149

19. Fatty-acid-CoA thioesterase (tetradecenoate)
   H2O + Tetradecenoyl-CoA (n-C14:1CoA) → CoA + H+ + Tetradecenoate (n-C14:1)  (cytosol)
   MetaNetX MNXR99130

20. Fatty-acid-CoA ligase (hexadecanoate transport via vectoral Co-A coupling)
   ATP [cytosol] + CoA [cytosol] + H+ [periplasm] + Hexadecanoate (n-C16:0) [periplasm] → AMP [cytosol] + H+ [cytosol] + Palmitoyl-CoA (n-C16:0CoA) [cytosol] + Diphosphate [cytosol]
   Genes: k141_1_140 or k141_45_116 or k141_47_180 or k141_4_32
   Rhea 51716, 51717; MetaNetX MNXR99155

21. Fatty-acid-CoA thioesterase (hexadecanoate), EC 3.1.2.2, 3.1.2.22
   H2O + Palmitoyl-CoA (n-C16:0CoA) → CoA + H+ + Hexadecanoate (n-C16:0)  (cytosol)
   Rhea 16645, 16646; KEGG R01274; MetaNetX MNXR99131

22. Fatty-acid-CoA ligase (hexadecenoate transport via vectoral Co-A coupling)
   ATP [cytosol] + CoA [cytosol] + H+ [periplasm] + Hexadecenoate (n-C16:1) [periplasm] → AMP [cytosol] + H+ [cytosol] + Hexadecenoyl-CoA (n-C16:1CoA) [cytosol] + Diphosphate [cytosol]
   Genes: k141_1_140 or k141_45_116 or k141_47_180 or k141_4_32
   MetaNetX MNXR99158

23. Fatty-acid-CoA thioesterase (hexadecenoate)
   H2O + Hexadecenoyl-CoA (n-C16:1CoA) → CoA + H+ + Hexadecenoate (n-C16:1)  (cytosol)
   MetaNetX MNXR99132

24. Fatty-acid-CoA ligase (octadecanoate transport via vectoral Co-A coupling)
   ATP [cytosol] + CoA [cytosol] + H+ [periplasm] + Octadecanoate (n-C18:0) [periplasm] → AMP [cytosol] + H+ [cytosol] + Diphosphate [cytosol] + Stearoyl-CoA (n-C18:0CoA) [cytosol]
   Genes: k141_1_140 or k141_45_116 or k141_47_180 or k141_4_32
   Rhea 51720, 51721; MetaNetX MNXR99167

25. Fatty-acid-CoA thioesterase (octadecanoate), EC 3.1.2.2
   H2O + Stearoyl-CoA (n-C18:0CoA) → CoA + H+ + Octadecanoate (n-C18:0)  (cytosol)
   Rhea 30139, 30140; KEGG R08174; MetaNetX MNXR99133

26. Fatty-acid-CoA ligase (octadecenoate transport via vectoral Co-A coupling)
   ATP [cytosol] + CoA [cytosol] + H+ [periplasm] + Octadecenoate (n-C18:1) [periplasm] → AMP [cytosol] + H+ [cytosol] + Octadecenoyl-CoA (n-C18:1CoA) [cytosol] + Diphosphate [cytosol]
   Genes: k141_1_140 or k141_45_116 or k141_47_180 or k141_4_32
   MetaNetX MNXR99173

27. Fatty-acid-CoA thioesterase (octadecenoate)
   H2O + Octadecenoyl-CoA (n-C18:1CoA) → CoA + H+ + Octadecenoate (n-C18:1)  (cytosol)
   MetaNetX MNXR99134

28. Fatty-acid-CoA ligase (hexanoate transport via vectoral Co-A coupling)
   ATP [cytosol] + CoA [cytosol] + H+ [periplasm] + Hexanoate (n-C6:0) [periplasm] → AMP [cytosol] + H+ [cytosol] + Hexanoyl-CoA (n-C6:0CoA) [cytosol] + Diphosphate [cytosol]
   Genes: k141_1_140 or k141_45_116 or k141_47_180 or k141_4_32
   MetaNetX MNXR99204

29. Fatty-acid-CoA thioesterase (hexanoate)
   H2O + Hexanoyl-CoA (n-C6:0CoA) → CoA + H+ + Hexanoate (n-C6:0)  (cytosol)
   MetaNetX MNXR99139

30. Fatty-acid-CoA ligase (octanoate transport via vectoral Co-A coupling)
   ATP [cytosol] + CoA [cytosol] + H+ [periplasm] + Octanoate (n-C8:0) [periplasm] → AMP [cytosol] + H+ [cytosol] + Octanoyl-CoA (n-C8:0CoA) [cytosol] + Diphosphate [cytosol]
   Genes: k141_1_140 or k141_45_116 or k141_47_180 or k141_4_32
   Rhea 51824, 51825; MetaNetX MNXR99206

31. Fatty-acid-CoA thioesterase (octanoate)
   H2O + Octanoyl-CoA (n-C8:0CoA) → CoA + H+ + Octanoate (n-C8:0)  (cytosol)
   Rhea 30143, 30144; MetaNetX MNXR99140

32. Glucosamine-1-phosphate N-acetyltransferase, EC 2.3.1.157, 2.3.1.4
   Acetyl-CoA + D-Glucosamine 1-phosphate → N-Acetyl-D-glucosamine 1-phosphate + CoA + H+  (cytosol)
   Genes: k141_34_7
   MetaNetX MNXR99841

33. UDP-N-acetylglucosamine diphosphorylase, EC 2.7.7.23
   N-Acetyl-D-glucosamine 1-phosphate + H+ + UTP → Diphosphate + UDP-N-acetyl-D-glucosamine  (cytosol)
   Genes: k141_34_7
   MetaNetX MNXR105033

34. UDP-N-acetylglucosamine 1-carboxyvinyltransferase, EC 2.5.1.7
   Phosphoenolpyruvate + UDP-N-acetyl-D-glucosamine → Phosphate + UDP-N-acetyl-3-O-(1-carboxyvinyl)-D-glucosamine  (cytosol)
   Genes: k141_42_99
   Rhea 18681, 18682; KEGG R00660; MetaNetX MNXR105032

35. UDP-N-acetylenolpyruvoylglucosamine reductase, EC 1.3.1.98
   H+ + NADPH + UDP-N-acetyl-3-O-(1-carboxyvinyl)-D-glucosamine → NADP+ + UDP-N-acetylmuramate  (cytosol)
   Genes: k141_66_128
   Rhea 12248, 12249; KEGG R03192; MetaNetX MNXR141027

36. UDP-N-acetylmuramoyl-L-alanine synthetase, EC 6.3.2.8
   L-Alanine + ATP + UDP-N-acetylmuramate → ADP + H+ + Phosphate + UDP-N-acetylmuramoyl-L-alanine  (cytosol)
   Genes: k141_23_279
   Rhea 23372, 23373; KEGG R03193; MetaNetX MNXR141024

37. UDP-N-acetylmuramoyl-L-alanyl-D-glutamate synthetase, EC 6.3.2.9
   ATP + D-Glutamate + UDP-N-acetylmuramoyl-L-alanine → ADP + H+ + Phosphate + UDP-N-acetylmuramoyl-L-alanyl-D-glutamate  (cytosol)
   Genes: k141_23_61
   Rhea 16429, 16430; KEGG R02783; MetaNetX MNXR105038

38. UDP-N-acetylmuramoyl-L-alanyl-D-glutamyl-meso-2,6-diaminopimelate synthetase, EC 6.3.2.13
   Meso-2,6-Diaminoheptanedioate + ATP + UDP-N-acetylmuramoyl-L-alanyl-D-glutamate → ADP + H+ + Phosphate + UDP-N-acetylmuramoyl-L-alanyl-D-gamma-glutamyl-meso-2,6-diaminopimelate  (cytosol)
   Genes: k141_23_59
   MetaNetX MNXR105013

39. UTP-glucose-1-phosphate uridylyltransferase (irreversible), EC 2.7.7.64, 2.7.7.9
   D-Glucose 1-phosphate + H+ + UTP → Diphosphate + UDPglucose  (cytosol)
   Genes: k141_57_1
   Rhea 19889, 19890; KEGG R00289; MetaNetX MNXR143121

40. Glutamine-fructose-6-phosphate transaminase, EC 2.6.1.16
   D-Fructose 6-phosphate + L-Glutamine → D-Glucosamine 6-phosphate + L-Glutamate  (cytosol)
   Genes: k141_47_235
   MetaNetX MNXR100107

41. Phosphoglucosamine mutase, EC 5.4.2.10
   D-Glucosamine 1-phosphate ⇌ D-Glucosamine 6-phosphate  (cytosol)
   Genes: k141_47_231 or k141_47_65
   Rhea 23424, 23425; KEGG R02060; MetaNetX MNXR102526

42. Glutamate racemase, EC 5.1.1.3
   D-Glutamate ⇌ L-Glutamate  (cytosol)
   Genes: k141_34_173
   Rhea 12813, 12814; KEGG R00260; MetaNetX MNXR100288

43. Mannose-1-phosphate guanylyltransferase (GDP), EC 2.7.7.22
   GDP + H+ + D-Mannose 1-phosphate → GDP-D-mannose + Phosphate  (cytosol)
   Genes: k141_24_15 or k141_57_1
   Rhea 12905, 12906; KEGG R00883; MetaNetX MNXR101376

44. Myo-inositol 1-phosphatase, EC 3.1.3.25
   H2O + 1D-myo-Inositol 1-phosphate → Myo-Inositol + Phosphate  (cytosol)
   Genes: k141_10_34 or k141_47_234
   Rhea 27670, 27671; KEGG R01185; MetaNetX MNXR101570

45. Undecaprenyl-diphosphatase
   H2O + Undecaprenyl diphosphate → H+ + Phosphate + Undecaprenyl phosphate  (cytosol)
   Genes: k141_23_293 or k141_23_398
   Rhea 17069, 17070; MetaNetX MNXR105042

46. Undecaprenyl-diphosphatase (periplasm)
   H2O + Undecaprenyl diphosphate → H+ + Phosphate + Undecaprenyl phosphate  (extracellular space)
   Genes: k141_23_293
   Rhea 17069, 17070; MetaNetX MNXR105042